Taurine and hypotaurine metabolism in Salmonella enterica subsp enterica serovar Agona str 65 H 72
Subsystem of AGORA2 Salmonella enterica subsp enterica serovar Agona str 65 H 72, a genome-scale metabolic model of Salmonella enterica subsp enterica serovar Agona str 65 H 72, version 2.01. It holds 3 reactions and 7 genes.

- L-cysteate(1-) + H+ -> CO2 + Taurine in the cytosol. 3-Sulfoalanine Carboxy-Lyase (EC 4.1.1.15, 4.1.1.29), encoded by WP_000978690.1 or WP_001278580.1. Rhea 25224; KEGG R01682; MetaNetX MNXR101032.
- L-arginine + Taurine <-> Ornithine + Taurocyamine in the cytosol. L-arginine:taurine amidinotransferase, encoded by WP_000130175.1 or SA65_RS24960 or SA65_RS17820 or SA65_RS23590.
- H2O + Hypotaurine + NAD+ <-> H+ + NADH + Taurine in the cytosol. Hypotaurine:NAD+ Oxidoreductase, encoded by WP_000160777.1. MetaNetX MNXR105333.